AGORA 1.03 Eubacterium siraeum 70/3: Plant polysaccharide degradation
Organism: Eubacterium siraeum 70/3
6 reactions and 4 genes.

- Arabinotriose + 2 H2O → 3 L-arabinose in the extracellular space. arabinotriose arabinosidase, encoded by 657319.3.peg.1705.
- H2O + mannotriose (beta-1,4) ⇌ D-Galactose + Melibiose in the cytosol. Alpha-galactosidase (EC 3.2.1.22), encoded by 657319.3.peg.1825 or 657319.3.peg.269.
- H2O + Stachyose ⇌ D-Galactose + Raffinose in the cytosol. a-galactosidase (stachyose), encoded by 657319.3.peg.1825 or 657319.3.peg.269.
- H2O + Raffinose → D-Galactose + Sucrose in the cytosol. Raffinose galactohydrolase (EC 3.2.1, 3.2.1.22), encoded by 657319.3.peg.1825 or 657319.3.peg.269.
- H2O + Raffinose → D-Fructose + Melibiose in the cytosol. raffinose hydrolyzing enzyme (EC 3.2.1.26), encoded by 657319.3.peg.2117.
- H2O + Melibiose → D-Galactose + D-glucose in the cytosol. a-galactosidase (melibiose) (EC 3.2.1.22), encoded by 657319.3.peg.1825 or 657319.3.peg.269.